One subsystem of Carnobacterium_maltaromaticum_A39_bc83_testmultiplegenomes (TheMEMOLab/SalmonMicrobialGenomeAtlas_SMGA), a genome-scale metabolic model of Carnobacterium maltaromaticum: 3 reactions and 2 genes.

reaction | equation | compartment | EC | gene rule | PMID
ATP:(R)-Glycerate 3-Phosphotransferase Ec:2.7.1.31 | ATP + D-glycerate → 3-Phospho-D-glycerate + ADP + H+ | cytosol | - | Carnobacterium_maltaromaticum_A39_bc83__testmultiplegenomes.RAST.CDS.2751 | -
Isocitrate:NADP+ Oxidoreductase (Decarboxylating) Ec:1.1.1.42 | Isocitrate + NADP+ ⇌ oxalatosuccinate(3-) + H+ + NADPH | cytosol | 1.1.1.42 | Carnobacterium_maltaromaticum_A39_bc83__testmultiplegenomes.RAST.CDS.1577 | -
Oxalosuccinate:NADP+ Oxidoreductase (Decarboxylating) Ec:1.1.1.42 | oxalatosuccinate(3-) + H+ → 2-Oxoglutarate + CO2 | cytosol | 1.1.1.42 | Carnobacterium_maltaromaticum_A39_bc83__testmultiplegenomes.RAST.CDS.1577 | -

Subsystem: Unassigned